SRR9219822.asm1 (Gibbons-Lab/2021_microbiome_course_data): Heavy Metal Tolerance
Organism: an organism or community that the file does not name
6 reactions and 3 genes.
The model file names no subsystems; reactions are grouped by the subsystem or pathway that their identifiers have in BiGG, VMH, KEGG or MetaCyc, so a group may be only a fragment of its pathway.

1. Arsenite transporter via proton antiport  periplasm (ASO3t2pp)
   Arsenite [cytosol] + H+ [periplasm] -> Arsenite [periplasm] + H+ [cytosol]
   Genes: k141_202_178

2. Cadmium  Cd2  transport out via proton antiport  cytosolexternal (CD2t5)
   Cadmium [cytosol] + H+ [periplasm] -> Cadmium [extracellular space] + H+ [cytosol]
   Genes: k141_180_16

3. Cadmium  Cd2  transport out via proton antiport  periplasmexternal (CD2t6)
   Cadmium [periplasm] + H+ [periplasm] -> Cadmium [extracellular space] + H+ [cytosol]
   Genes: k141_180_16

4. Copper  Cu2  transport out via proton antiport  periplasm (CU2t4pp)
   Copper [cytosol] + H+ [periplasm] + Potassium [periplasm] -> Copper [periplasm] + H+ [cytosol] + Potassium [cytosol]
   Genes: k141_308_130

5. Zinc  Zn2  transport out via proton antiport  cytosolexternal (ZN2t5)
   H+ [periplasm] + Zinc [cytosol] -> H+ [cytosol] + Zinc [extracellular space]
   Genes: k141_180_16

6. Zinc  Zn2  transport out via proton antiport  periplasmexternal (ZN2t6)
   H+ [periplasm] + Zinc [periplasm] -> H+ [cytosol] + Zinc [extracellular space]
   Genes: k141_180_16